Nucleotide interconversion in Bifidobacterium breve DSM 20213 = JCM 1192
Subsystem of Bifidobacterium breve DSM 20213 (Lishijiagg/GEM_for_AI_training), a genome-scale metabolic model of Bifidobacterium breve DSM 20213 = JCM 1192. It holds 11 reactions and 5 genes.
The model file names no subsystems; reactions are grouped by the subsystem or pathway that their identifiers have in BiGG, VMH, KEGG or MetaCyc, so a group may be only a fragment of its pathway.

reaction | equation | compartment | EC | gene rule | PMID
Guanosine Aminohydrolase | Guanosine + H+ + H2O <=> Ammonium + Xanthosine | cytosol | 3.5.4.15 | hisI [BBBR_RS05295] or hisI [WP_015438852.1] | -
ATP:dUMP Phosphotransferase | ATP-energy + DUMP <=> ADP + DUDP | cytosol | - | (gmk [WP_003828700.1] or gmk [BBBR_RS02925]) or tmk [WP_003828045.1] | -
Adenylate kinase (dUTP) | AMP + DUTP <=> ADP + DUDP | cytosol | - | 518634.7.1438_17.peg | -
ATP:AMP Phosphotransferase Ec:2.7.4.11 | ATP-energy + DAMP(2-) <=> ADP + DADP | cytosol | - | BBBR_RS08245 [WP_003829904.1] or BBBR_RS08245 | -
Adenylate kinase (dATP) | AMP + DATP <=> ADP + DADP | cytosol | - | 518634.7.1438_17.peg | -
Uridine triphosphate:AMP phosphotransferase | AMP + UTP <=> ADP + UDP | cytosol | - | 518634.7.1438_17.peg | -
Adenylate kinase (dTTP) | AMP + DTTP <=> ADP + DTDP | cytosol | - | 518634.7.1438_17.peg | -
Adenylate kinase (CTP) | AMP + CTP <=> ADP + CDP | cytosol | - | 518634.7.1438_17.peg | -
Adenylate kinase (dCTP) | AMP + DCTP <=> ADP + DCDP | cytosol | - | 518634.7.1438_17.peg | -
Adenylate kinase (dGTP) | AMP + DGTP <=> ADP + DGDP | cytosol | - | 518634.7.1438_17.peg | -
ATP:nucleoside-phosphate phosphotransferase | ATP-energy + Nucleoside phosphate <=> ADP + Nucleoside diphosphate | cytosol | - | gmk [BBBR_RS02925] or gmk [WP_003828700.1] | -

Genes: hisI, gmk, tmk, BBBR_RS08245, 518634.7.1438_17.peg